Pathway: Teichoic acid biosynthesis - Enterococcus faecalis DENG1
KEGG pathway efn00552
Organism: Enterococcus faecalis DENG1 (Prokaryotes > Bacteria > Bacilli > Enterococcus)
Derived from the reference map by orthology, which does not show that the pathway is active here.
Class: Metabolism > Glycan biosynthesis and metabolism

Teichoic acids (TAs) are a class of cell surface glycopolymers found in the cell wall of Gram-positive bacteria. They are anionic polymers consisting of glycerol phosphate (GroP) or ribitol phosphate (RboP) repeat units linked by phosphodiester bonds. There are two types of teichoic acids: wall teichoic acid (WTA), which is attached to peptidoglycan by a disaccharide linkage unit, and lipoteichoic acid (LTA), which is attached to the plasma membrane by the Glc-DAG anchor. The repat units of both WTA and LTA may further be modified by glycosyl residues and/or D-alanine esters, generating structural variations.

Reactions:
* di-trans,poly-cis-Undecaprenyl diphosphate => di-trans,poly-cis-Undecaprenyl phosphate. di-trans,poly-cis-Undecaprenyl diphosphate + H2O <=> di-trans,poly-cis-Undecaprenyl phosphate + Orthophosphate (R05627, EC 3.6.1.27). Catalysed by undecaprenyl-diphosphatase: bacA (DENG_02397).
* D-Alanine + (DAG)1 (Glc)2 (GlcNAc)1 (Gro)2 (*)1 (P)2 => (Ala)1 (DAG)1 (Glc)2 (GlcNAc)1 (Gro)2 (*)1 (P)2. ATP + D-Alanine + G13185 <=> AMP + Diphosphate + G13186 (R12812, EC 6.1.1.13). Catalysed by D-alanine--poly(phosphoribitol) ligase subunit 1: dltA (DENG_02691); membrane protein involved in D-alanine export: dltB (DENG_02690); D-alanine transfer protein: dltD (DENG_02688); D-alanine--poly(phosphoribitol) ligase subunit 2: dltC (DENG_02689).
* D-Alanine + (DAG)1 (Gal)2 (Glc)1 (Gro)2 (*)1 (P)2 => (Ala)1 (DAG)1 (Gal)2 (Glc)1 (Gro)2 (*)1 (P)2. ATP + D-Alanine + G13192 <=> AMP + Diphosphate + G13193 (R12904, EC 6.1.1.13). Catalysed by D-alanine--poly(phosphoribitol) ligase subunit 1: dltA; membrane protein involved in D-alanine export: dltB; D-alanine transfer protein: dltD; D-alanine--poly(phosphoribitol) ligase subunit 2: dltC.
* UDP-N-acetyl-D-glucosamine + di-trans,poly-cis-Undecaprenyl phosphate => N-Acetyl-alpha-D-glucosaminyl-diphospho-ditrans,octacis-undecaprenol. UDP-N-acetyl-D-glucosamine + di-trans,poly-cis-Undecaprenyl phosphate <=> N-Acetyl-alpha-D-glucosaminyl-diphospho-ditrans,octacis-undecaprenol + UMP (R12859, EC 2.7.8.33). Catalysed by UDP-GlcNAc:undecaprenyl-phosphate/decaprenyl-phosphate GlcNAc-1-phosphate transferase: tagO (DENG_02242).
* CDP-glycerol + 4-O-[(2R)-1-Glycerophospho]-N-acetyl-beta-D-mannosaminyl-(1->4)-N-acetyl-alpha-D-glucosaminyl-diphospho-ditrans,octacis-undecaprenol => PolyGroP-WTA. n CDP-glycerol + 4-O-[(2R)-1-Glycerophospho]-N-acetyl-beta-D-mannosaminyl-(1->4)-N-acetyl-alpha-D-glucosaminyl-diphospho-ditrans,octacis-undecaprenol <=> n CMP + PolyGroP-WTA (R12861, EC 2.7.8.12). Catalysed by CDP-glycerol glycerophosphotransferase: DENG_02217.
* D-Alanine + alpha-Glycosylated WTA => (Ala)1 (Glc)1 (GlcNAc)1 (Gro)2 (ManNAc)1 (*)1 (P)2 (PP-Und)1. ATP + D-Alanine + alpha-Glycosylated WTA <=> AMP + Diphosphate + G13180 (R12863, EC 6.1.1.13). Catalysed by D-alanine--poly(phosphoribitol) ligase subunit 1: dltA; membrane protein involved in D-alanine export: dltB; D-alanine transfer protein: dltD; D-alanine--poly(phosphoribitol) ligase subunit 2: dltC.
* D-Alanine + beta-Glycosylated WTA => (Ala)1 (Glc)1 (GlcNAc)1 (Gro)1 (ManNAc)1 (Rib-ol)2 (*)1 (P)3 (PP-Und)1. ATP + D-Alanine + beta-Glycosylated WTA <=> AMP + Diphosphate + G13171 (R12867, EC 6.1.1.13). Catalysed by D-alanine--poly(phosphoribitol) ligase subunit 1: dltA; membrane protein involved in D-alanine export: dltB; D-alanine transfer protein: dltD; D-alanine--poly(phosphoribitol) ligase subunit 2: dltC.
* D-Alanine + alpha-O-GlcNAcylated WTA => (Ala)1 (GlcNAc)2 (Gro)2 (ManNAc)1 (Rib-ol)1 (*)1 (P)3 (PP-Und)1. ATP + D-Alanine + alpha-O-GlcNAcylated WTA <=> AMP + Diphosphate + G13175 (R12871, EC 6.1.1.13). Catalysed by D-alanine--poly(phosphoribitol) ligase subunit 1: dltA; membrane protein involved in D-alanine export: dltB; D-alanine transfer protein: dltD; D-alanine--poly(phosphoribitol) ligase subunit 2: dltC.
* D-Alanine + beta-O-GlcNAcylated WTA => (Ala)1 (GlcNAc)2 (Gro)2 (ManNAc)1 (Rib-ol)1 (*)1 (P)3 (PP-Und)1. ATP + D-Alanine + beta-O-GlcNAcylated WTA <=> AMP + Diphosphate + G13177 (R12873, EC 6.1.1.13). Catalysed by D-alanine--poly(phosphoribitol) ligase subunit 1: dltA; membrane protein involved in D-alanine export: dltB; D-alanine transfer protein: dltD; D-alanine--poly(phosphoribitol) ligase subunit 2: dltC.
* D-Alanine + (GlcNAc)2 (Gro)2 (ManNAc)1 (Rib-ol)1 (*)1 (P)3 (PP-Und)1 => (Ala)1 (GlcNAc)2 (Gro)2 (ManNAc)1 (Rib-ol)1 (*)1 (P)3 (PP-Und)1. ATP + D-Alanine + G13178 <=> AMP + Diphosphate + G13179 (R12875, EC 6.1.1.13). Catalysed by D-alanine--poly(phosphoribitol) ligase subunit 1: dltA; membrane protein involved in D-alanine export: dltB; D-alanine transfer protein: dltD; D-alanine--poly(phosphoribitol) ligase subunit 2: dltC.
* Phosphatidylglycerol + Glc2-DAG => GroP-Glc2DAG. Phosphatidylglycerol + Glc2-DAG <=> 1,2-Diacyl-sn-glycerol + GroP-Glc2DAG (R12900, EC 2.7.8.20). Catalysed by lipoteichoic acid synthase: DENG_01409, DENG_01995.
* Phosphatidylglycerol + GroP-Glc2DAG => Polyglycerolphosphate lipoteichoic acid. n Phosphatidylglycerol + GroP-Glc2DAG <=> n 1,2-Diacyl-sn-glycerol + Polyglycerolphosphate lipoteichoic acid (R12901). Catalysed by lipoteichoic acid synthase: DENG_01409, DENG_01995.
* UDP-D-glucose + 1,2-Diacyl-sn-glycerol => alpha-Glc-DAG. UDP-D-glucose + 1,2-Diacyl-sn-glycerol <=> UDP + alpha-Glc-DAG (R12902, EC 2.4.1.337). Catalysed by 1,2-diacylglycerol 3-alpha-glucosyltransferase: ugtP (DENG_02788).
* Phosphatidylglycerol + GroP-Gal-Glc-DAG => Polyglycerolphosphate lipoteichoic acid. n Phosphatidylglycerol + GroP-Gal-Glc-DAG <=> n 1,2-Diacyl-sn-glycerol + Polyglycerolphosphate lipoteichoic acid (R12813). Catalysed by lipoteichoic acid synthase: DENG_01409, DENG_01995.

Other genes on the map:
* DENG_00453: Transcriptional regulator [K01005; EC 2.7.8.-]
* DENG_01356: Transcriptional regulator lytR [K01005; EC 2.7.8.-]
* DENG_01736: Transcriptional regulator, PSR protein [K01005; EC 2.7.8.-]
* DENG_02643: Transcriptional regulator [K01005; EC 2.7.8.-]
